One subsystem of HOT1A3_2OrMore_gapfill_model_SEED_model (wosnat/HOT1A3-model), a genome-scale metabolic model of an organism or community that the file does not name: 9 reactions and 10 genes.
The model file names no subsystems; reactions are grouped by the subsystem or pathway that their identifiers have in BiGG, VMH, KEGG or MetaCyc, so a group may be only a fragment of its pathway.

reaction | equation | compartment | EC | gene rule | PMID
D-Fructose 1-phosphate D-glyceraldehyde-3-phosphate-lyase | D-fructose-1-phosphate ⇌ Glycerone-phosphate + D-Glyceraldehyde | cytosol_0 | 4.1.2.13 | ACZ81_RS03955 | -
GDP-L-fucose:NADP+ 4-oxidoreductase (3,5-epimerizing) | NADP + GDP-L-fucose ⇌ NADPH + H+ + GDP-4-dehydro-D-rhamnose | cytosol_0 | 1.1.1.271 | ACZ81_RS17085 | -
alpha-D-mannosyl-3-phosphoglycerate phosphohydrolase | H2O + 2-(alpha-D-Mannosyl)-3-phosphoglycerate → Phosphate + H+ + alpha-Mannosylglycerate | cytosol_0 | 3.1.3.70 | ACZ81_RS10865 | -
D-Mannitol:NAD+ 2-oxidoreductase | NAD + D-Mannitol ⇌ NADH + H+ + D-Fructose | cytosol_0 | 1.1.1.11, 1.1.1.124, 1.1.1.138 | ACZ81_RS08695 | -
ATP:D-fructose 6-phosphotransferase | ATP + D-Fructose → ADP + H+ + 6-O-phosphonato-beta-D-fructofuranose | cytosol_0 | 2.7.1.1, 2.7.1.4 | ACZ81_RS18205 | -
D-mannose-6-phosphate aldose-ketose-isomerase | D-mannose-6-phosphate ⇌ 6-O-phosphonato-beta-D-fructofuranose | cytosol_0 | 5.3.1.8 | ACZ81_RS07965 or ACZ81_RS17255 | -
D-Mannose 6-phosphate 1,6-phosphomutase | D-mannose-6-phosphate ⇌ D-Mannose1-phosphate | cytosol_0 | 5.4.2.8 | ACZ81_RS09755 or ACZ81_RS17260 | -
GTP:alpha-D-mannose-1-phosphate guanylyltransferase | GTP + D-Mannose1-phosphate → PPi + GDP-mannose | cytosol_0 | 2.7.7.13 | ACZ81_RS07965 or ACZ81_RS17255 | -
GDP mannose 4 6 hydro lyase GDP 4 dehydro 6 deoxy D mannose forming | GDP-mannose → H2O + GDP-4-dehydro-D-rhamnose | cytosol_0 | 4.2.1.47 | ACZ81_RS17155 | -

Genes: ACZ81_RS03955, ACZ81_RS17155, ACZ81_RS07965, ACZ81_RS17255, ACZ81_RS17085, ACZ81_RS10865, ACZ81_RS08695, ACZ81_RS09755, ACZ81_RS17260, ACZ81_RS18205

Subsystem: Fructose and mannose metabolism